KBase model GCF_000815025.1: Amino sugar and nucleotide sugar metabolism
Organism: Coxiella endosymbiont of Amblyomma americanum
5 reactions and 4 genes.
The model file names no subsystems; reactions are grouped by the subsystem or pathway that their identifiers have in BiGG, VMH, KEGG or MetaCyc, so a group may be only a fragment of its pathway.

1. UDP-N-acetylmuramate:NADP+ oxidoreductase, EC 1.1.1.158, 1.3.1.98
   NADP + UDP-MurNAc ⇌ NADPH + H+ + UDP-N-acetylglucosamine enolpyruvate  (cytosol)
   Genes: Z664_RS01390

2. Phosphoenolpyruvate:UDP-N-acetyl-D-glucosamine 1-carboxyvinyl-transferase, EC 2.5.1.7
   UDP-N-acetylglucosamine + Phosphoenolpyruvate ⇌ Phosphate + UDP-N-acetylglucosamine enolpyruvate  (cytosol)
   Genes: Z664_RS01140

3. Acetyl-CoA:D-glucosamine-1-phosphate N-acetyltransferase, EC 2.3.1.157
   Acetyl-CoA + D-Glucosamine1-phosphate → CoA + H+ + N-Acetyl-D-glucosamine1-phosphate  (cytosol)
   Genes: Z664_RS00060

4. UTP:N-acetyl-alpha-D-glucosamine-1-phosphate uridylyltransferase, EC 2.7.7.23
   UTP + N-Acetyl-D-glucosamine1-phosphate ⇌ PPi + UDP-N-acetylglucosamine  (cytosol)
   Genes: Z664_RS00060

5. D-Glucosamine 1-phosphate 1,6-phosphomutase, EC 5.4.2.10
   D-Glucosamine1-phosphate ⇌ D-Glucosamine phosphate  (cytosol)
   Genes: Z664_RS02185

Genes: Z664_RS01390, Z664_RS01140, Z664_RS00060, Z664_RS02185